Rectum.out.p_ctg.gfa.seq.fa.len.circular.fa.058 (ParkinsonLab/ChickenGIT_modeling): UDP-alpha-D-glucose biosynthesis I
Organism: an organism or community that the file does not name
5 reactions and 1 gene.

- Glucose-1-phosphate <=> D-glucose-6-phosphate in the cytosol. alpha-D-Glucose 1-phosphate 1,6-phosphomutase (EC 5.4.2.2, 2.7.5.1), encoded by Rectum_out_p_ctg_gfa_seq_fa_len_circular_1688888_1690414.
- Ribose 1-phosphate <=> ribose-5-phosphate in the cytosol. D-Ribose 1,5-phosphomutase (EC 5.4.2.2, 2.7.5.1), encoded by Rectum_out_p_ctg_gfa_seq_fa_len_circular_1688888_1690414.
- alpha-D-Hexose 1-phosphate <=> alpha-D-Hexose 6-phosphate in the cytosol. alpha-D-Hexose 1-phosphate 1,6-phosphomutase (EC 5.4.2.2, 2.7.5.1), encoded by Rectum_out_p_ctg_gfa_seq_fa_len_circular_1688888_1690414.
- Glucose-1-phosphate <=> beta-D-Glucose 6-phosphate in the cytosol. alpha-D-glucose 1,6-phosphomutase (EC 5.4.2.2, 2.7.5.1), encoded by Rectum_out_p_ctg_gfa_seq_fa_len_circular_1688888_1690414.
- Ribose 1-phosphate <=> alpha-D-Ribose 5-phosphate in the cytosol. D-Ribose 1,5-phosphomutase (EC 5.4.2.2, 2.7.5.1), encoded by Rectum_out_p_ctg_gfa_seq_fa_len_circular_1688888_1690414.